assimilatory sulfate reduction III in an organism or community that the file does not name
Subsystem of GCA_036503815.1 (dienerlab/2026_strain_course), a genome-scale metabolic model of an organism or community that the file does not name. It holds 4 reactions and 4 genes.

1. ATP:sulfate adenylyltransferase (rxn00379_c0), EC 2.7.7.4
   ATP + Sulfate <-> PPi + APS  (cytosol)
   Genes: AP027764_1_1038 and AP027764_1_1039
   KEGG R00529; MetaNetX MNXR104240

2. hydrogen-sulfide:NADP+ oxidoreductase (rxn00623_c0), EC 1.8.1.2
   3 H+ + 3 NADPH + Sulfite -> 3 H2O + 3 NADP + H2S  (cytosol)
   Genes: AP027764_1_1022 and AP027764_1_1023
   KEGG R00858; MetaNetX MNXR104650

3. Hydrogen selenide:NADP+ oxidoreductase (rxn02570_c0), EC 1.8.1.2
   3 H2O + 4 NADP + Selenide <-> 2 H+ + 4 NADPH + Selenite  (cytosol)
   Genes: AP027764_1_1022 and AP027764_1_1023

4. ATP:selenate adenylyltransferase (rxn03373_c0), EC 2.7.7.4
   ATP + Selenate -> PPi + H+ + Adenylylselenate  (cytosol)
   Genes: AP027764_1_1038 and AP027764_1_1039
   KEGG R04929; MetaNetX MNXR109227

Genes: AP027764_1_1038, AP027764_1_1039, AP027764_1_1022, AP027764_1_1023